Glycosaminoglycan degradation in an organism or community that the file does not name
Subsystem of Model Exported from COBRA Toolbox (gibbslab/GSMs), a genome-scale metabolic model of an organism or community that the file does not name. It holds 4 reactions and 9 genes.
The model file names no subsystems; reactions are grouped by the subsystem or pathway that their identifiers have in BiGG, VMH, KEGG or MetaCyc, so a group may be only a fragment of its pathway.

reaction | equation | compartment | EC | gene rule | PMID
R07807: R07807_c | H2O + (Gal)3(GlcNAc)2(S)2 <-> D_Galactose + (Gal)2(GlcNAc)2(S)2 | cytosol | - | 102586853 | -
R07809: R07809_c | H2O + (Gal)2(GlcNAc)2(S)1 <-> N_Acetyl_D_galactosamine + (Gal)2(GlcNAc)1(S)1 | cytosol | - | - | -
R07815: acetyl_CoA_heparan_alpha_D_glucosaminide_N_acetyltransferase | Acetyl_CoA + (GlcA)2(GlcN)1(GlcNAc)1(S)2 <-> CoA + (GlcA)2(GlcNAc)2(S)2 | cytosol | - | 102583316 and 102589569 and 102591964 and 102603038 and 102588857 and 102582753 | -
R07816: R07816_c | H2O + (GlcA)2(GlcNAc)2(S)2 <-> N_Acetyl_D_glucosamine + (GlcA)2(GlcNAc)1(S)2 | cytosol | - | 102580602 and 102580714 | -